Alternate Carbon, Levulinate Metabolism in an organism or community that the file does not name
Subsystem of SRR9220398.asm1 (Gibbons-Lab/2021_microbiome_course_data), a genome-scale metabolic model of an organism or community that the file does not name. It holds 7 reactions and 1 gene.
The model file names no subsystems; reactions are grouped by the subsystem or pathway that their identifiers have in BiGG, VMH, KEGG or MetaCyc, so a group may be only a fragment of its pathway.

- 4 Oxopentanoate + ATP + CoA => 4 Oxopentanoyl CoA + AMP + Diphosphate in the cytosol. Levulinate CoA ligase, no gene assigned.
- 4 Oxopentanoyl CoA + H+ + NADH => 4 Hydroxypentanoyl CoA + NAD+ in the cytosol. 4 Oxopentanoyl CoA 4 dehydrogenase (NAD), encoded by k141_1286_8.
- 4 Hydroxypentanoyl CoA + ATP => 4 Phosphooxypentanoyl CoA + ADP + H+ in the cytosol. 4 Hydroxypentanoyl CoA kinase, no gene assigned.
- 4 Phosphooxypentanoyl CoA => 3 Pentenoyl CoA + Phosphate in the cytosol. 4 (Phosphooxy pentanoyl CoA mutase, no gene assigned.
- 3 Pentenoyl CoA <=> 2 Pentenoyl CoA in the cytosol. 4 (Phosphooxy pentanoyl CoA mutase, no gene assigned.
- 2 Pentenoyl CoA + H2O => 3-Hydroxypentoyl-CoA in the cytosol. 4 (Phosphooxy pentanoyl CoA mutase, no gene assigned.
- 4 Oxopentanoyl CoA + H+ + NADPH => 4 Hydroxypentanoyl CoA + NADP+ in the cytosol. 4 Oxopentanoyl CoA 4 dehydrogenase (NADP), encoded by k141_1286_8.